A KEGG organism pathway
Organism: Rhodoferax lithotrophicus (Prokaryotes > Bacteria > Betaproteobacteria > Rhodoferax)
Genes are placed on KEGG's reference pathway by orthology. The organism may not use every step.
Only part of this genome's gene assignments is listed here.

Reaction sequence 1 (genes listed for only part of it):
1. Chorismate <=> Prephenate (R01715, EC 5.4.99.5). Catalysed by chorismate mutase / prephenate dehydratase: MIZ03_1453.
2. Prephenate => Phenylpyruvate. Prephenate <=> Phenylpyruvate + H2O + CO2 (R01373, EC 4.2.1.51). Catalysed by chorismate mutase / prephenate dehydratase: MIZ03_1453.
3. Phenylpyruvate => L-Phenylalanine. Reaction R00694.

Further reactions:
* 3-Methyl-2-oxobutanoic acid <=> L-Valine. L-Valine + 2-Oxoglutarate <=> 3-Methyl-2-oxobutanoic acid + L-Glutamate (R01214, EC 2.6.1.42). Catalysed by branched-chain amino acid aminotransferase: MIZ03_0400.
* (S)-3-Methyl-2-oxopentanoic acid <=> L-Isoleucine. L-Isoleucine + 2-Oxoglutarate <=> (S)-3-Methyl-2-oxopentanoic acid + L-Glutamate (R02199, EC 2.6.1.42). Catalysed by branched-chain amino acid aminotransferase: MIZ03_0400.
* N-Succinyl-2-L-amino-6-oxoheptanedioate => N-Succinyl-LL-2,6-diaminoheptanedioate. N-Succinyl-LL-2,6-diaminoheptanedioate + 2-Oxoglutarate <=> N-Succinyl-2-L-amino-6-oxoheptanedioate + L-Glutamate (R04475, EC 2.6.1.17). Catalysed by N-succinyldiaminopimelate aminotransferase: MIZ03_2265.
* L-Homoserine => O-Succinyl-L-homoserine. Succinyl-CoA + L-Homoserine <=> CoA + O-Succinyl-L-homoserine (R01777, EC 2.3.1.46). Catalysed by homoserine O-acetyltransferase/O-succinyltransferase: MIZ03_4620.
* Phosphoenolpyruvate + D-Erythrose 4-phosphate => 2-Dehydro-3-deoxy-D-arabino-heptonate 7-phosphate. Phosphoenolpyruvate + D-Erythrose 4-phosphate + H2O <=> 2-Dehydro-3-deoxy-D-arabino-heptonate 7-phosphate + Orthophosphate (R01826, EC 2.5.1.54). Catalysed by 3-deoxy-7-phosphoheptulonate synthase: MIZ03_0273.
* Shikimate => Shikimate 3-phosphate. ATP + Shikimate <=> ADP + Shikimate 3-phosphate (R02412, EC 2.7.1.71). Catalysed by shikimate kinase: MIZ03_3569.
* D-Glyceraldehyde 3-phosphate <=> 3-Phospho-D-glyceroyl phosphate. D-Glyceraldehyde 3-phosphate + Orthophosphate + NAD+ <=> 3-Phospho-D-glyceroyl phosphate + NADH + H+ (R01061, EC 1.2.1.12). Catalysed by glyceraldehyde 3-phosphate dehydrogenase (phosphorylating): MIZ03_3510.
* Chorismate => Anthranilate. Chorismate + Ammonia <=> Anthranilate + Pyruvate + H2O (R00985, EC 4.1.3.27). Catalysed by anthranilate synthase component I: MIZ03_4276.
* Chorismate => Anthranilate. Chorismate + L-Glutamine <=> Anthranilate + Pyruvate + L-Glutamate (R00986, EC 4.1.3.27). Catalysed by anthranilate synthase component I: MIZ03_4276.
* Carbamoyl phosphate + L-Ornithine => L-Citrulline. Carbamoyl phosphate + L-Ornithine <=> Orthophosphate + L-Citrulline (R01398, EC 2.1.3.3). Catalysed by ornithine carbamoyltransferase: MIZ03_2646.
* L-Arginine => L-Ornithine + Urea. L-Arginine + H2O <=> L-Ornithine + Urea (R00551, EC 3.5.3.1). Catalysed by arginase: MIZ03_0263.
* D-Erythrose 4-phosphate + D-Fructose 6-phosphate <=> Sedoheptulose 7-phosphate + D-Glyceraldehyde 3-phosphate. Sedoheptulose 7-phosphate + D-Glyceraldehyde 3-phosphate <=> D-Erythrose 4-phosphate + D-Fructose 6-phosphate (R08575, EC 2.2.1.2). Catalysed by transaldolase: MIZ03_1124.
* D-Fructose 6-phosphate <=> D-Fructose 1,6-bisphosphate. ATP + D-Fructose 6-phosphate <=> ADP + D-Fructose 1,6-bisphosphate (R00756, EC 2.7.1.11). Catalysed by ATP-dependent phosphofructokinase / diphosphate-dependent phosphofructokinase: MIZ03_0178.
* (R)-2-Methylmalate => 2-Methylmaleate. (R)-2-Methylmalate <=> 2-Methylmaleate + H2O (R03896, EC 4.2.1.35). Catalysed by 3-isopropylmalate/(R)-2-methylmalate dehydratase large subunit: MIZ03_3483.
* 2-Methylmaleate => D-erythro-3-Methylmalate. 2-Methylmaleate + H2O <=> D-erythro-3-Methylmalate (R03898, EC 4.2.1.35). Catalysed by 3-isopropylmalate/(R)-2-methylmalate dehydratase large subunit: MIZ03_3483.
* O-Phospho-L-serine => L-Serine. O-Phospho-L-serine + H2O <=> L-Serine + Orthophosphate (R00582, EC 3.1.3.3). Catalysed by phosphoserine phosphatase: MIZ03_2424.
* Citrate <=> Isocitrate (R01324, EC 4.2.1.3). Catalysed by aconitate hydratase 2 / 2-methylisocitrate dehydratase: MIZ03_3472.
* L-Arogenate => L-Phenylalanine. L-Arogenate <=> L-Phenylalanine + H2O + CO2 (R00691, EC 4.2.1.51). Catalysed by chorismate mutase / prephenate dehydratase: MIZ03_1453.
* L-Serine => O-Acetyl-L-serine. L-Serine + Acetyl-CoA <=> O-Acetyl-L-serine + CoA (R00586, EC 2.3.1.30). Catalysed by serine O-acetyltransferase: MIZ03_3131.
* 1-(5-Phospho-D-ribosyl)-ATP => Phosphoribosyl-AMP. 1-(5-Phospho-D-ribosyl)-ATP + H2O <=> Phosphoribosyl-AMP + Diphosphate (R04035, EC 3.6.1.31). Catalysed by phosphoribosyl-ATP pyrophosphohydrolase: MIZ03_3542.
* 5-(5-Phospho-D-ribosylaminoformimino)-1-(5-phosphoribosyl)-imidazole-4-carboxamide <=> N-(5'-Phospho-D-1'-ribulosylformimino)-5-amino-1-(5''-phospho-D-ribosyl)-4-imidazolecarboxamide (R04640, EC 5.3.1.16). Catalysed by phosphoribosylformimino-5-aminoimidazole carboxamide ribotide isomerase: MIZ03_3545.
* alpha-Isopropylmalate => (2R,3S)-3-Isopropylmalate. (2R,3S)-3-Isopropylmalate <=> alpha-Isopropylmalate (R10170, EC 4.2.1.33). Catalysed by 3-isopropylmalate/(R)-2-methylmalate dehydratase large subunit: MIZ03_3483.
* L-Glutamine => L-Glutamate. 2 L-Glutamate + NADP+ <=> L-Glutamine + 2-Oxoglutarate + NADPH + H+ (R00114, EC 1.4.1.13). Catalysed by glutamate synthase (NADPH) large chain: MIZ03_3562.
* L-Ornithine => L-Proline. L-Ornithine <=> L-Proline + Ammonia (R00671, EC 4.3.1.12). Catalysed by ornithine cyclodeaminase: MIZ03_4023.
* 2-Oxoglutarate <=> L-Glutamate. L-Alanine + 2-Oxoglutarate <=> Pyruvate + L-Glutamate (R00258, EC 2.6.1.2). Catalysed by alanine-synthesizing transaminase: MIZ03_2315.
* L-Leucine <=> 4-Methyl-2-oxopentanoate. L-Leucine + 2-Oxoglutarate <=> 4-Methyl-2-oxopentanoate + L-Glutamate (R01090, EC 2.6.1.42). Catalysed by branched-chain amino acid aminotransferase: MIZ03_0400.

This pathway is Biosynthesis of amino acids - Rhodoferax lithotrophicus.
KEGG pathway rlh01230
Class: Pathway map

This map presents a modular architecture of the biosynthesis pathways of twenty amino acids, which may be viewed as consisting of the core part and its extensions. The core part is the KEGG module for conversion of three-carbon compounds from glyceraldehyde-3P to pyruvate, together with the pathways around serine and glycine. This KEGG module is the most conserved one in the KEGG MODULE database and is found in almost all the completely sequenced genomes. The extensions are the pathways containing the reaction modules RM001, RM033, RM032, and RM002 for biosynthesis of branched-chain amino acids (left) and basic amino acids (bottom), and the pathways for biosynthesis of histidine and aromatic amino acids (top right). It is interesting to note that the so-called essential amino acids that cannot be synthesized in human and other organisms generally appear in these extensions. Furthermore, the bottom extension of basic amino acids appears to be most divergent containing multiple pathways for lysine biosynthesis and multiple gene sets for arginine biosynthesis.

Modules complete in this genome:
* Valine/isoleucine biosynthesis, pyruvate => valine / 2-oxobutanoate => isoleucine (M00019)
* Cysteine biosynthesis, serine => cysteine (M00021)
* Shikimate pathway, phosphoenolpyruvate + erythrose-4P => chorismate (M00022)
* Tryptophan biosynthesis, chorismate => tryptophan (M00023)
* Phenylalanine biosynthesis, chorismate => phenylpyruvate => phenylalanine (M00024)
* Tyrosine biosynthesis, chorismate => HPP => tyrosine (M00025)
* Histidine biosynthesis, PRPP => histidine (M00026)
* Citrate cycle, first carbon oxidation, oxaloacetate => 2-oxoglutarate (M00010)
* Glycolysis, core module involving three-carbon compounds (M00002)
* Pentose phosphate pathway, non-oxidative phase, fructose-6P => ribose-5P (M00007)
* Lysine biosynthesis, succinyl-DAP pathway, aspartate => lysine (M00016)
* Isoleucine biosynthesis, threonine => 2-oxobutanoate => isoleucine (M00570)
* Leucine biosynthesis, 2-oxoisovalerate => 2-oxoisocaproate (M00432)
